Phenylalanine metabolism in Pseudomonas putida KT2440
Subsystem of AGORA2 Pseudomonas putida KT2440, a genome-scale metabolic model of Pseudomonas putida KT2440, version 2.01. It holds 19 reactions and 36 genes.
Reactions are grouped by the subsystem they have in other AGORA2 strains.

1. 3-deoxy-D-arabino-heptulosonate 7-phosphate synthetase, EC 4.1.2.15
   D-Erythrose 4-phosphate + H2O + Phosphoenolpyruvate → 2-Dehydro-3-deoxy-D-arabino-heptonate 7-phosphate + phosphate  (cytoplasm)
   Genes: unknown gene and (PP_2324 or PP_3080) and PP_1866

2. 3-dehydroquinate synthase, EC 4.2.3.4
   2-Dehydro-3-deoxy-D-arabino-heptonate 7-phosphate → 3-Dehydroquinate + phosphate  (cytoplasm)
   Genes: PP_5078

3. 3-dehydroquinate dehydratase, irreversible, EC 4.2.1.10
   3-Dehydroquinate → 3-Dehydroshikimate + H2O  (cytoplasm)
   Genes: PP_0560 or PP_3003 or PP_2407

4. shikimate dehydrogenase, EC 1.1.1.25
   3-Dehydroshikimate + H+ + NADPH ⇌ NADP+ + Shikimate  (cytoplasm)
   Genes: PP_0074 or PP_2608 or PP_3002 or PP_2406 or PP_3768

5. shikimate kinase, EC 2.7.1.71
   ATP + Shikimate → ADP + H+ + Shikimate 5-phosphate  (cytoplasm)
   Genes: 160488.4.5421_1.peg

6. 3-phosphoshikimate 1-carboxyvinyltransferase, EC 2.5.1.19
   Phosphoenolpyruvate + Shikimate 5-phosphate ⇌ 5-O-(1-Carboxyvinyl)-3-phosphoshikimate + phosphate  (cytoplasm)
   Genes: 160488.4.1866_23_6.peg

7. chorismate synthase, EC 4.2.3.5
   5-O-(1-Carboxyvinyl)-3-phosphoshikimate → chorismate + phosphate  (cytoplasm)
   Genes: 160488.4.1930.peg

8. chorismate mutase, EC 5.4.99.5
   chorismate → Prephenate  (cytoplasm)
   Genes: 160488.4.1865_10_13.peg

9. L-arogenate:2-oxoglutarate aminotransferase, EC 2.6.1.57
   L-Arogenate + Oxaloacetate ⇌ L-aspartate + Prephenate  (cytoplasm)
   Genes: 160488.4.1029_20.peg or 160488.4.1175_21.peg or 160488.4.1974_21.peg or 160488.4.2081_16.peg or 160488.4.2803_21.peg or 160488.4.3122_21.peg or 160488.4.3816_16.peg or 160488.4.3966_21.peg or 160488.4.4036_21.peg or 160488.4.4463_21.peg or 160488.4.518_21.peg or 160488.4.5628_21.peg

10. prephenate dehydratase, EC 4.2.1.51
   H+ + Prephenate → CO2 + H2O + keto-phenylpyruvate  (cytoplasm)
   Genes: 160488.4.1865_10_13.peg

11. Phenylalanine Transaminase, EC 2.6.1.1, 2.6.1.42, 2.6.1.5, 2.6.1.57, 2.6.1.58, 2.6.1.9
   2-Oxoglutarate + L-phenylalanine ⇌ L-glutamate + keto-phenylpyruvate  (cytoplasm)
   Genes: 160488.4.1029_20.peg or 160488.4.1175_21.peg or 160488.4.1974_21.peg or 160488.4.2081_16.peg or 160488.4.2803_21.peg or 160488.4.3122_21.peg or 160488.4.3816_16.peg or 160488.4.3966_21.peg or 160488.4.4036_21.peg or 160488.4.4463_21.peg or 160488.4.518_21.peg or 160488.4.5628_21.peg

12. Phenylpyruvate:Oxygen Oxidoreductase (Hydroxylating, Decarboxylating), EC 1.13.11.27
   O2 + keto-phenylpyruvate → 2-Hydroxyphenylacetate + CO2  (cytoplasm)
   Genes: PP_2554 or PP_3433

13. 2-oxopent-4-enoate hydratase, EC 4.2.1.80
   H2O + 2-Oxopent-4-enoate → 4-Hydroxy-2-oxopentanoate  (cytoplasm)
   Genes: PP_2652

14. 4-hydroxy-2-oxopentanoate aldolase, EC 4.1.3.39
   4-Hydroxy-2-oxopentanoate → Acetaldehyde + Pyruvate  (cytoplasm)
   Genes: PP_1791

15. Phenylacetate Coenzyme A Ligase, EC 6.2.1.30
   ATP + CoA + phenylacetate → AMP + phenylacetyl-CoA(4-) + Diphosphate  (cytoplasm)
   Genes: PP_3279

16. L-Phenylalanine,tetrahydrobiopterin:oxygen oxidoreductase, EC 1.14.16.1
   O2 + L-phenylalanine + 5,6,7,8-tetrahydrobiopterin → 6,7-dihydrobiopterin + H2O + L-tyrosine  (cytoplasm)
   Genes: PP_4490

17. L-Phenylalanine, Tetrahydrobiopterin:Oxygen Oxidoreductase (4-Hydroxylating)
   O2 + L-phenylalanine + 5,6,7,8-tetrahydrobiopterin → 4a-hydroxytetrahydrobiopterin + L-tyrosine  (cytoplasm)
   Genes: PP_4490

18. L-Phenylalanine Carboxy-Lyase, EC 4.1.1.28, 4.1.1.53
   H+ + L-phenylalanine → CO2 + 2-phenylethanamine  (cytoplasm)
   Genes: PP_2552

19. Quinate:pyrroloquinoline-quinone 5-oxidoreductase, EC 1.1.99.25
   Pyrroloquinoline-quinone + Quinate → 3-Dehydroquinate + Reduced pyrroloquinoline-quinone  (cytoplasm)
   Genes: PP_3569